De Novo Triacylglycerol Biosynthesis TG(20:1(11Z)/22:5(4Z,7Z,10Z,13Z,16Z)/22:5(7Z,10Z,13Z,16Z,19Z)) (SMP0022896, PW023771)

Organism: Homo sapiens
Category: Metabolic

Summary
A triglyceride (TG, triacylglycerol, TAG, or triacylglyceride) is an ester derived from glycerol and three fatty acids. Triglycerides are the main constituents of body fat in humans and other animals, as well as vegetable fat. They are also present in the blood to enable the bidirectional transference of adipose fat and blood glucose from the liver, and are a major component of human skin oils. (Wikipedia) De novo biosynthesis of triglycerides is also known as the phosphatidic acid pathway, and it is mainly associated with the liver and adipose tissue. All membrane-localized enzymes are coloured dark green in the image. First, dihydroxyacetone phosphate (or glycerone phosphate) from glycolysis is used by the cytosolic enzyme glycerol-3-phosphate dehydrogenase [NAD(+)] to synthesize sn-glycerol 3-phosphate. Second, the mitochondrial outer membrane enzyme glycerol-3-phosphate acyltransferase esterifies an acyl-group to the sn-1 position of sn-glycerol 3-phosphate to form 1-acyl-sn-glycerol 3-phosphate (lysophosphatidic acid or LPA). The next three steps are localized to the endoplasmic reticulum membrane. The enzyme 1-acyl-sn-glycerol-3-phosphate acyltransferase converts LPA into phosphatidic acid (1,2-diacyl-sn-glycerol 3-phosphate) by esterifying an acyl-group to the sn-2 position of the glycerol backbone. Next, magnesium-dependent phosphatidate phosphatase catalyzes the conversion of phosphatidic acid into diacylglycerol. Last, the enzyme diacylglycerol O-acyltransferase synthesizes triacylglycerol from diacylglycerol and a fatty acyl-CoA.

Reactions and transport
1. NADH + Dihydroxyacetone phosphate + Hydrogen Ion => NAD + Glycerol 3-phosphate; enzyme: Glycerol-3-phosphate dehydrogenase [NAD(+)], cytoplasmic (GPD1)
2. Gondoyl-CoA + Glycerol 3-phosphate => Coenzyme A + LPA(20:1(11Z)/0:0); enzyme: Glycerol-3-phosphate acyltransferase 1, mitochondrial (GPAM)
3. Osbondoyl-CoA + LPA(20:1(11Z)/0:0) => Coenzyme A + PA(20:1(11Z)/22:5(4Z,7Z,10Z,13Z,16Z)); enzyme: 1-acyl-sn-glycerol-3-phosphate acyltransferase alpha (AGPAT1)
4. Water + PA(20:1(11Z)/22:5(4Z,7Z,10Z,13Z,16Z)) => DG(20:1(11Z)/22:5(4Z,7Z,10Z,13Z,16Z)/0:0) + Phosphate; enzyme: Phosphatidate phosphatase LPIN1 (LPIN1)
5. Clupanodonoyl-CoA + DG(20:1(11Z)/22:5(4Z,7Z,10Z,13Z,16Z)/0:0) => Coenzyme A + TG(20:1(11Z)/22:5(4Z,7Z,10Z,13Z,16Z)/22:5(7Z,10Z,13Z,16Z,19Z)); enzyme: Diacylglycerol O-acyltransferase 1 (DGAT1)

Linked pathways
Glycolysis via Dihydroxyacetone phosphate

Proteins
Glycerol-3-phosphate acyltransferase 1, mitochondrial (GPAM, Q9HCL2); Glycerol-3-phosphate dehydrogenase [NAD(+)], cytoplasmic (GPD1, P21695); 1-acyl-sn-glycerol-3-phosphate acyltransferase alpha (AGPAT1, Q99943); Diacylglycerol O-acyltransferase 1 (DGAT1, O75907); Phosphatidate phosphatase LPIN1 (LPIN1, Q14693)

Metabolites
Clupanodonoyl-CoA; Coenzyme A; DG(20:1(11Z)/22:5(4Z,7Z,10Z,13Z,16Z)/0:0); Dihydroxyacetone phosphate; Glycerol 3-phosphate; Gondoyl-CoA; Hydrogen Ion; LPA(20:1(11Z)/0:0); NAD; NADH; Osbondoyl-CoA; PA(20:1(11Z)/22:5(4Z,7Z,10Z,13Z,16Z)); Phosphate; TG(20:1(11Z)/22:5(4Z,7Z,10Z,13Z,16Z)/22:5(7Z,10Z,13Z,16Z,19Z)); Water

References
PMID 18238778, PMID 21873652, PMID 16214399, PMID 8944226, PMID 24549054, PMID 7772607, PMID 14702039, PMID 17974005